A KEGG organism pathway
Organism: Mycobacterium tuberculosis variant bovis AF2122/97 (Prokaryotes > Bacteria > Actinomycetota > Mycobacterium)
Projected from a reference pathway through KEGG orthologs, so not all of it need apply to this organism.

## Reaction sequence 1
Step 1: D-Fructose 6-phosphate <=> D-Mannose 6-phosphate. D-Mannose 6-phosphate <=> D-Fructose 6-phosphate (R00772, EC 5.3.1.8). Catalysed by mannose-6-phosphate isomerase: manA (BQ2027_MB3283C).
Step 2: D-Mannose 6-phosphate <=> D-Mannose 1-phosphate (R01818, EC 5.4.2.8). Catalysed by phosphomannomutase: pmma (BQ2027_MB3285C), pmmB (BQ2027_MB3336).
Step 3: D-Mannose 1-phosphate => GDP-mannose. GTP + D-Mannose 1-phosphate <=> Diphosphate + GDP-mannose (R00885, EC 2.7.7.13). Catalysed by mannose-1-phosphate guanylyltransferase: manC (BQ2027_MB3292C).

## Reaction sequence 2 (genes listed for only part of it)
Step 1: GDP-mannose => GDP-4-dehydro-6-deoxy-D-mannose. Reaction R00888. No gene is listed for this step.
Step 2: GDP-4-dehydro-6-deoxy-D-mannose <=> GDP-6-deoxy-D-mannose. GDP-6-deoxy-D-mannose + NAD+ <=> GDP-4-dehydro-6-deoxy-D-mannose + NADH + H+ (R03397, EC 1.1.1.281). Catalysed by GDP-4-dehydro-6-deoxy-D-mannose reductase: gca (BQ2027_MB0116). Alternatively: GDP-6-deoxy-D-mannose + NADP+ <=> GDP-4-dehydro-6-deoxy-D-mannose + NADPH + H+ (R03399, EC 1.1.1.281). Catalysed by GDP-4-dehydro-6-deoxy-D-mannose reductase: gca.

## Further reactions
D-Fructose 6-phosphate => D-Fructose 1,6-bisphosphate. ATP + D-Fructose 6-phosphate <=> ADP + D-Fructose 1,6-bisphosphate (R00756, EC 2.7.1.11). Catalysed by 6-phosphofructokinase 2: pfkB (BQ2027_MB2054C); ATP-dependent phosphofructokinase / diphosphate-dependent phosphofructokinase: pfkA (BQ2027_MB3035C).
D-Fructose 1,6-bisphosphate => D-Fructose 6-phosphate. D-Fructose 1,6-bisphosphate + H2O <=> D-Fructose 6-phosphate + Orthophosphate (R00762, EC 3.1.3.11). Catalysed by fructose-1,6-bisphosphatase II: glpx (BQ2027_MB1129C).
D-Fructose 6-phosphate <=> D-Fructose 1,6-bisphosphate. Diphosphate + D-Fructose 6-phosphate <=> Orthophosphate + D-Fructose 1,6-bisphosphate (R00764, EC 2.7.1.90). Catalysed by ATP-dependent phosphofructokinase / diphosphate-dependent phosphofructokinase: pfkA.
D-Fructose 1,6-bisphosphate <=> D-Glyceraldehyde 3-phosphate. D-Fructose 1,6-bisphosphate <=> Glycerone phosphate + D-Glyceraldehyde 3-phosphate (R01068, EC 4.1.2.13). Catalysed by fructose-bisphosphate aldolase, class II: fba (BQ2027_MB0370C).
D-Glyceraldehyde 3-phosphate <=> Glycerone phosphate (R01015, EC 5.3.1.1). Catalysed by triosephosphate isomerase (TIM): tpi (BQ2027_MB1473).
D-Fructose 1-phosphate <=> Glycerone phosphate + D-Glyceraldehyde (R02568, EC 4.1.2.13). Catalysed by fructose-bisphosphate aldolase, class II: fba.
L-Fuculose 1-phosphate => (S)-Lactaldehyde + Glycerone phosphate. L-Fuculose 1-phosphate <=> Glycerone phosphate + (S)-Lactaldehyde (R02262, EC 4.1.2.17). Catalysed by L-fuculose-phosphate aldolase: fucA (BQ2027_MB0748C).
D-Allose 6-phosphate <=> D-Allulose 6-phosphate (R09030, EC 5.3.1.6). Catalysed by ribose 5-phosphate isomerase B: rpib (BQ2027_MB2492C).

This pathway is Fructose and mannose metabolism - Mycobacterium tuberculosis variant bovis AF2122/97.
KEGG pathway mbo00051
Class: Metabolism > Carbohydrate metabolism

## Modules complete in this genome
GDP-Man biosynthesis, Fru-6P => GDP-Man (M01000)
